Organism: Homo sapiens
Category: Metabolic

Summary
A triglyceride (TG, triacylglycerol, TAG, or triacylglyceride) is an ester derived from glycerol and three fatty acids. Triglycerides are the main constituents of body fat in humans and other animals, as well as vegetable fat. They are also present in the blood to enable the bidirectional transference of adipose fat and blood glucose from the liver, and are a major component of human skin oils. (Wikipedia) De novo biosynthesis of triglycerides is also known as the phosphatidic acid pathway, and it is mainly associated with the liver and adipose tissue. All membrane-localized enzymes are coloured dark green in the image. First, dihydroxyacetone phosphate (or glycerone phosphate) from glycolysis is used by the cytosolic enzyme glycerol-3-phosphate dehydrogenase [NAD(+)] to synthesize sn-glycerol 3-phosphate. Second, the mitochondrial outer membrane enzyme glycerol-3-phosphate acyltransferase esterifies an acyl-group to the sn-1 position of sn-glycerol 3-phosphate to form 1-acyl-sn-glycerol 3-phosphate (lysophosphatidic acid or LPA). The next three steps are localized to the endoplasmic reticulum membrane. The enzyme 1-acyl-sn-glycerol-3-phosphate acyltransferase converts LPA into phosphatidic acid (1,2-diacyl-sn-glycerol 3-phosphate) by esterifying an acyl-group to the sn-2 position of the glycerol backbone. Next, magnesium-dependent phosphatidate phosphatase catalyzes the conversion of phosphatidic acid into diacylglycerol. Last, the enzyme diacylglycerol O-acyltransferase synthesizes triacylglycerol from diacylglycerol and a fatty acyl-CoA.

Proteins
Glycerol-3-phosphate acyltransferase 1, mitochondrial (GPAM, Q9HCL2); Glycerol-3-phosphate dehydrogenase [NAD(+)], cytoplasmic (GPD1, P21695); 1-acyl-sn-glycerol-3-phosphate acyltransferase alpha (AGPAT1, Q99943); Diacylglycerol O-acyltransferase 1 (DGAT1, O75907); Phosphatidate phosphatase LPIN1 (LPIN1, Q14693)

Metabolites
Coenzyme A; DG(i-22:0/10:0/0:0); Decanoyl-CoA; Dihydroxyacetone phosphate; Glycerol 3-phosphate; Hydrogen Ion; Isodocosanoyl-CoA; LPA(i-22:0/0:0); NAD; NADH; PA(i-22:0/10:0); Phosphate; TG(i-22:0/10:0/14:0); Tetradecanoyl-CoA; Water

Reactions
1. NADH + Dihydroxyacetone phosphate + Hydrogen Ion => NAD + Glycerol 3-phosphate; catalyst: Glycerol-3-phosphate dehydrogenase [NAD(+)], cytoplasmic (GPD1)
2. Isodocosanoyl-CoA + Glycerol 3-phosphate => Coenzyme A + LPA(i-22:0/0:0); catalyst: Glycerol-3-phosphate acyltransferase 1, mitochondrial (GPAM)
3. LPA(i-22:0/0:0) + Decanoyl-CoA => Coenzyme A + PA(i-22:0/10:0); catalyst: 1-acyl-sn-glycerol-3-phosphate acyltransferase alpha (AGPAT1)
4. PA(i-22:0/10:0) + Water => DG(i-22:0/10:0/0:0) + Phosphate; catalyst: Phosphatidate phosphatase LPIN1 (LPIN1)
5. DG(i-22:0/10:0/0:0) + Tetradecanoyl-CoA => Coenzyme A + TG(i-22:0/10:0/14:0); catalyst: Diacylglycerol O-acyltransferase 1 (DGAT1)

Linked pathways
Glycolysis via Dihydroxyacetone phosphate

References
PMID 18238778, PMID 21873652, PMID 16214399, PMID 8944226, PMID 24549054, PMID 7772607, PMID 14702039, PMID 17974005

Pathway: De Novo Triacylglycerol Biosynthesis TG(i-22:0/10:0/14:0) (SMP0041582, PW042486)